Murein Biosynthesis in Salmonella enterica subsp. enterica serovar Typhimurium str. LT2
Subsystem of STM_v1_0 (opencobra/m_model_collection), a genome-scale metabolic model of Salmonella enterica subsp. enterica serovar Typhimurium str. LT2. It holds 15 reactions and 9 genes.
The model file names no subsystems; reactions are grouped by the subsystem or pathway that their identifiers have in BiGG, VMH, KEGG or MetaCyc, so a group may be only a fragment of its pathway.

- 2 Undecaprenyl-diphospho-N-acetylmuramoyl-N-acetylglucosamine-L-ala-D-glu-meso-2-6-diaminopimeloyl-D-ala-D-ala [cytosol] -> 2 Undecaprenyl-diphosphate [cytosol] + 2 H [cytosol] + two-linked-disacharide-pentapeptide-murein-units-uncrosslinked-middle-of-chain [periplasm]. murein polymerizing transglycosylase, encoded by pbpC or mrcB or mrcA.
- two-linked-disacharide-pentapeptide-murein-units-uncrosslinked-middle-of-chain -> D-Alanine + two-disacharide-linked-murein-units-pentapeptide-crosslinked-tetrapeptide-A2pm-D-ala--middle-of-chain in the periplasm. murein crosslinking transpeptidase 1A A2pm D ala  periplasm, encoded by ftsI or mrdA or mrcB or mrcA.
- H2O + two-disacharide-linked-murein-units-pentapeptide-crosslinked-tetrapeptide-A2pm-D-ala--middle-of-chain -> D-Alanine + two-disacharide-linked-murein-units-tetrapeptide-corsslinked-tetrapeptide-A2pm-D-ala--middle-of-chain in the periplasm. murein D D carboxypeptidase murein5px4p  periplasm (EC 3.4.16.4), encoded by dacA or dacB or dacC or dacD.
- H2O + two-disacharide-linked-murein-units-pentapeptide-crosslinked-tetrapeptide-A2pm-D-ala--middle-of-chain -> two-disacharide-linked-murein-units-tripeptide-crosslinked-tetrapeptide-A2pm-D-ala--middle-of-chain + D-Alanyl-D-alanine in the periplasm. murein L D carboxypeptidase murein5px4p  periplasm (EC 3.4.17.13), no gene assigned.
- two-linked-disacharide-pentapeptide-murein-units-uncrosslinked-middle-of-chain -> two-disacharide-linked-murein-units-pentapeptide-corsslinked-tripeptide-A2pm-A2pm--middle-of-chain + D-Alanyl-D-alanine in the periplasm. murein crosslinking transpeptidase 1B A2pm A2pm  periplasm, encoded by mrcB or mrcA.
- H2O + two-disacharide-linked-murein-units-pentapeptide-corsslinked-tripeptide-A2pm-A2pm--middle-of-chain -> two-disacharide-linked-murein-units-tripeptide-crosslinked-tripeptide-A2pm-A2pm--middle-of-chain + D-Alanyl-D-alanine in the periplasm. murein L D carboxypeptidase murein5px3p  periplasm (EC 3.4.17.13), no gene assigned.
- H2O + two-linked-disacharide-pentapeptide-murein-units-uncrosslinked-middle-of-chain -> D-Alanine + two-linked-disacharide-pentapeptide-and-tetrapeptide-murein-units-uncrosslinked-middle-of-chain in the periplasm. murein D D carboxypeptidase murein5p5p  periplasm (EC 3.4.16.4), encoded by dacA or dacB or dacC or dacD.
- H2O + two-linked-disacharide-pentapeptide-and-tetrapeptide-murein-units-uncrosslinked-middle-of-chain -> D-Alanine + two-linked-disacharide-tetrapeptide-murein-units-uncrosslinked-middle-of-chain in the periplasm. murein D D carboxypeptidase murein5p4p  periplasm (EC 3.4.16.4), encoded by dacA or dacB or dacC or dacD.
- H2O + two-linked-disacharide-tetrapeptide-murein-units-uncrosslinked-middle-of-chain -> D-Alanine + two-linked-disacharide-tetrapeptide-and-tripeptide-murein-units-uncrosslinked-middle-of-chain in the periplasm. murein L D carboxypeptidase murein4p4p  periplasm (EC 3.4.17.13), no gene assigned.
- H2O + two-linked-disacharide-tetrapeptide-and-tripeptide-murein-units-uncrosslinked-middle-of-chain -> D-Alanine + two-linked-disacharide-tripeptide-murein-units-uncrosslinked-middle-of-chain in the periplasm. murein L D carboxypeptidase murein4p3p  periplasm (EC 3.4.17.13), no gene assigned.
- H2O + two-linked-disacharide-pentapeptide-murein-units-uncrosslinked-middle-of-chain -> two-linked-disacharide-pentapeptide-and-tripeptide-murein-units-uncrosslinked-middle-of-chain + D-Alanyl-D-alanine in the periplasm. murein L D carboxypeptidase murein5p5p  periplasm (EC 3.4.17.13), no gene assigned.
- H2O + two-linked-disacharide-pentapeptide-and-tripeptide-murein-units-uncrosslinked-middle-of-chain -> D-Alanine + two-linked-disacharide-tetrapeptide-and-tripeptide-murein-units-uncrosslinked-middle-of-chain in the periplasm. murein D D carboxypeptidase murein5p3p  periplasm (EC 3.4.16.4), encoded by dacA or dacB or dacC or dacD.
- Undecaprenyl-diphospho-N-acetylmuramoyl-N-acetylglucosamine-L-ala-D-glu-meso-2-6-diaminopimeloyl-D-ala-D-ala [cytosol] + two-linked-disacharide-pentapeptide-murein-units-uncrosslinked-middle-of-chain [periplasm] -> Undecaprenyl-diphosphate [cytosol] + H [cytosol] + three-linked-disacharide-pentapeptide-murein-units-uncrosslinked-middle-of-chain [periplasm]. murein polymerizing transglycosylase 2 three linked units, encoded by mrcB or pbpC or mrcA.
- three-linked-disacharide-pentapeptide-murein-units-uncrosslinked-middle-of-chain -> 2 D-Alanine + three-disacharide-linked-murein-units-pentapeptide-crosslinked-tetrapeptide-A2pm-D-ala-tetrapeptide-corsslinked-tetrapeptide-A2pm-D-ala--middle-of-chain in the periplasm. murein crosslinking transpeptidase 1A A2pm D ala  periplasm, encoded by ftsI or mrdA or mrcA or mrcB.
- H2O + three-disacharide-linked-murein-units-pentapeptide-crosslinked-tetrapeptide-A2pm-D-ala-tetrapeptide-corsslinked-tetrapeptide-A2pm-D-ala--middle-of-chain -> D-Alanine + three-disacharide-linked-murein-units-tetrapeptide-crosslinked-tetrapeptide-A2pm-D-ala--tetrapeptide-corsslinked-tetrapeptide-A2pm-D-ala--middle-of-chain in the periplasm. murein D D carboxypeptidase murein5px4px4p  periplasm (EC 3.4.16.4), encoded by dacA or dacB or dacC or dacD.

Genes: ftsI, mrdA, mrcB, mrcA, dacA, dacB, dacC, dacD, pbpC